Fructose and mannose metabolism in Helicobacter pylori P12
Subsystem of AGORA2 Helicobacter pylori P12, a genome-scale metabolic model of Helicobacter pylori P12, version 2.01. It holds 6 reactions and 9 genes.
Reactions are grouped by the subsystem they have in other AGORA2 strains.

reaction | equation | compartment | EC | gene rule | PMID
FBA2: D-Fructose 1-Phosphate D-Glyceraldehyde-3-Phosphate-Lyase | D-Fructose 1-phosphate <=> Dihydroxyacetone phosphate + D-Glyceraldehyde | cytoplasm | 4.1.2.13 | HPP12_RS00900 | -
GMAND: GDP-D-Mannose Dehydratase | GDP-alpha-D-mannose(2-) => GDP-4-dehydro-6-deoxy-alpha-D-mannose(2-) + H2O | cytoplasm | 4.2.1.47 | HPP12_RS00230 or WP_000659805.1 | -
GFUCS: GDP-L-Fucose Synthase | GDP-4-dehydro-6-deoxy-alpha-D-mannose(2-) + H+ + NADPH => GDP-L-fucose(2-) + NADP+ | cytoplasm | 1.1.1.271 | HPP12_RS00235 | -
PMANM: Phosphomannomutase | D-Mannose 1-phosphate <=> D-Mannose 6-phosphate | cytoplasm | 5.4.2.8 | HPP12_RS06375 | -
SCALDOR: salicylaldehyde:NAD+ oxidoreductase | H2O + NAD+ + Salicylaldehyde <=> 2 H+ + NADH + Salicylic acid, o-Hydroxybenzoic acid | cytoplasm | - | WP_000860929.1 or HPP12_RS05890 | -
XYLI2: xylose isomerase | D-glucose <=> D-Fructose | cytoplasm | 5.3.1.5 | WP_000957625.1 or HPP12_RS05770 | -

Genes: HPP12_RS00900, HPP12_RS00235, HPP12_RS00230, WP_000659805.1, HPP12_RS06375, WP_000860929.1, HPP12_RS05890, WP_000957625.1, HPP12_RS05770